One subsystem of KBase model GCF_001518815.1, a genome-scale metabolic model of Pseudomonas oryzihabitans: 6 reactions and 7 genes.
The model file names no subsystems; reactions are grouped by the subsystem or pathway that their identifiers have in BiGG, VMH, KEGG or MetaCyc, so a group may be only a fragment of its pathway.

- ATP + D-fructose-1-phosphate ⇌ ADP + H+ + D-fructose-1,6-bisphosphate in the cytosol. ATP:D-fructose-1-phosphate 6-phosphotransferase (EC 2.7.1.56), encoded by APT59_RS17040.
- D-fructose-1-phosphate ⇌ Glycerone-phosphate + D-Glyceraldehyde in the cytosol. D-Fructose 1-phosphate D-glyceraldehyde-3-phosphate-lyase (EC 4.1.2.13), encoded by APT59_RS20330.
- NAD + Sorbitol ⇌ NADH + H+ + D-Fructose in the cytosol. D-Glucitol:NAD+ 2-oxidoreductase (EC 1.1.1.124, 1.1.1.138, 1.1.1.14), encoded by APT59_RS12965 and APT59_RS10850.
- NAD + D-Mannitol ⇌ NADH + H+ + D-Fructose in the cytosol. D-Mannitol:NAD+ 2-oxidoreductase (EC 1.1.1.11, 1.1.1.124, 1.1.1.138), encoded by APT59_RS06835.
- D-mannose-6-phosphate ⇌ D-Mannose1-phosphate in the cytosol. D-Mannose 6-phosphate 1,6-phosphomutase (EC 5.4.2.8), encoded by APT59_RS21610.
- GDP + D-Mannose1-phosphate ⇌ Phosphate + GDP-mannose in the cytosol. GDP:D-mannose-1-phosphate guanylyltransferase (EC 2.7.7.22), encoded by APT59_RS03850.

Genes: APT59_RS17040, APT59_RS20330, APT59_RS03850, APT59_RS12965, APT59_RS10850, APT59_RS06835, APT59_RS21610

Subsystem: Fructose and mannose metabolism